One subsystem of AGORA2 Escherichia coli 99 1775, a genome-scale metabolic model of Escherichia coli 99 1775, version 2.01: 6 reactions and 8 genes.

1. Carnityl-CoA dehydratse, EC 4.2.1.149
   L-Carnitinyl-CoA <-> crotonobetainyl-CoA + H2O  (cytosol)
   Genes: WP_001303785.1 or BB93_RS23475

2. 2,3-dihydroxybenzoate adenylate synthase, EC 2.7.7.58
   2,3-Dihydroxybenzoate + ATP + H+ -> (2,3-Dihydroxybenzoyl)adenylate + Diphosphate  (cytosol)
   Genes: BB93_RS20600

3. Protein arginine iminohydrolase
   L-Arginyl-Protein + H2O + H+ <-> Ammonium + Protein L-citrulline  (cytosol)
   Genes: BB93_RS20920

4. NADPH protein-disulfide oxidoreductase
   NADP+ + Protein dithiol <-> H+ + NADPH + Protein disulfide  (cytosol)
   Genes: BB93_RS02390

5. triphosphoribosyl-dephospho-CoA synthase
   ATP + Dephospho-CoA + H+ <-> Adenine + 2-(5-triphosphoribosyl)-3-dephospho-CoA  (cytosol)
   Genes: WP_001295473.1 or BB93_RS10405

6. Peptide-methionine thioredoxin-disulfide S-oxidoreductase
   H2O + Peptide-L-methionine + Oxidized thioredoxin <-> Peptide-L-methionine (R)-S-oxide + Reduced thioredoxin  (cytosol)
   Genes: BB93_RS13890

Genes: WP_001303785.1, BB93_RS23475, BB93_RS20600, BB93_RS20920, BB93_RS02390, WP_001295473.1, BB93_RS10405, BB93_RS13890

Subsystem: Others